methionine synthesis in Arabidopsis thaliana
Subsystem of ArabidopsisCoreModel (pwendering/ArabidopsisCoreModel), a genome-scale metabolic model of Arabidopsis thaliana. It holds 5 reactions and 10 genes.

reaction | equation | compartment | EC | gene rule | PMID
CTH synthase | L-Cysteine + O-Phosphohomoserine → Orthophosphate + Cystathionine | chloroplast | 2.5.1.48 | MTO1 [AT3G01120] | -
CTH beta-lyase | H2O + Cystathionine → Pyruvate + Ammonia + L-Homocysteine | chloroplast | 4.4.1.13 | CBL [AT3G57050] | -
Met synthase | 5-Methyltetrahydrofolate + L-Homocysteine → 5,6,7,8-Tetrahydrofolate + L-Methionine | cytosol | 2.1.1.14 | MS3 [AT5G20980] or ATMS1 [AT5G17920] or MS2 [AT3G03780] | -
H-Cys S-Met-transf. | L-Homocysteine + Adenosylmethionine → L-Methionine + Adenosylhomocysteine | cytosol | 2.1.1.10 | HMT-1 [AT3G25900] or HMT2 [AT3G63250] or HMT3 [AT3G22740] | -
aH-Cysase | H2O + Adenosylhomocysteine ⇌ Adenosine + L-Homocysteine | cytosol | 3.13.2.1 | SAHH2 [AT3G23810] or HOG1 [AT4G13940] | -

Genes: MTO1, CBL, MS3, ATMS1, MS2, HMT-1, HMT2, HMT3, SAHH2, HOG1